gapfilled (petemeng/metagenomics-best-practices): Purine and Pyrimidine Biosynthesis
Organism: an organism or community that the file does not name
6 reactions and 2 genes.
The model file names no subsystems; reactions are grouped by the subsystem or pathway that their identifiers have in BiGG, VMH, KEGG or MetaCyc, so a group may be only a fragment of its pathway.

1. YUMP synthetase (YUMPS)
   Alpha-D-Ribose 5-phosphate + Uracil <-> H2O + Pseudouridine 5 phosphate  (cytosol)
   Genes: SGB_018__k141_1560_7 or SGB_018__k141_57083_21

2. MNXR70450 (BARB)
   H2O + NAD+ + Uracil <-> Barbiturate + H+ + NADH  (cytosol)

3. GAR transformylase-T (GART), EC 2.1.2.-
   ATP + Formate + N1-(5-Phospho-D-ribosyl)glycinamide <-> ADP + N2-Formyl-N1-(5-phospho-D-ribosyl)glycinamide + H+ + Phosphate  (cytosol)

4. Phosphoribosylformylglycinamidine synthase (PRFGS), EC 6.3.5.3
   ATP + N2-Formyl-N1-(5-phospho-D-ribosyl)glycinamide + L-Glutamine + H2O <-> ADP + 2-(Formamido)-N1-(5-phospho-D-ribosyl)acetamidine + L-Glutamate + 2 H+ + Phosphate  (cytosol)

5. Glutamine phosphoribosyldiphosphate amidotransferase (GLUPRT), EC 2.4.2.14
   L-Glutamine + H2O + 5-Phospho-alpha-D-ribose 1-diphosphate <-> L-Glutamate + Diphosphate + 5-Phospho-beta-D-ribosylamine  (cytosol)

6. GMP synthase (GMPS2), EC 6.3.5.2
   ATP + L-Glutamine + H2O + Xanthosine 5'-phosphate <-> AMP + L-Glutamate + GMP + 2 H+ + Diphosphate  (cytosol)